Gut microbiome atlas model msp_0838: Alanine, aspartate and glutamate metabolism
Organism: Candidatus Gastranaerophilales sp2 (metagenomic species pangenome msp_0838)
11 reactions.
The model file names no subsystems; reactions are grouped by the subsystem or pathway that their identifiers have in BiGG, VMH, KEGG or MetaCyc, so a group may be only a fragment of its pathway.

1. 2-Oxoglutaramate amidohydrolase (rxn00200), EC 3.5.1.3
   H2O + 2-Oxoglutaramate -> NH3 + 2-Oxoglutarate  (cytosol)

2. L-Glutamate:NADP+ oxidoreductase (transaminating) (rxn00085), EC 1.4.1.13
   NADPH + 2-Oxoglutarate + L-Glutamine + H+ -> NADP + 2 L-Glutamate  (cytosol)

3. L-Glutamate:ammonia ligase (ADP-forming) (rxn00187), EC 6.3.1.2
   ATP + NH3 + L-Glutamate -> ADP + Phosphate + L-Glutamine + H+  (cytosol)

4. L-Glutamine:D-fructose-6-phosphate aminotransferase (hexose (rxn00555), EC 2.6.1.16
   L-Glutamine + D-fructose-6-phosphate -> L-Glutamate + D-Glucosamine phosphate  (cytosol)

5. L-Aspartate:2-oxoglutarate aminotransferase (rxn00260), EC 2.6.1.1
   2-Oxoglutarate + L-Aspartate <-> L-Glutamate + Oxaloacetate  (cytosol)

6. 4-Aminobutanoate:2-oxoglutarate aminotransferase (rxn01204), EC 2.6.1.19
   2-Oxoglutarate + GABA <-> L-Glutamate + 4-Oxobutanoate  (cytosol)

7. L-Glutamate:NADP+ oxidoreductase (deaminating) (rxn00184), EC 1.4.1.3, 1.4.1.4
   NADPH + NH3 + 2-Oxoglutarate + H+ -> H2O + NADP + L-Glutamate  (cytosol)

8. 2-Oxosuccinamate amidohydrolase (rxn00254), EC 3.5.1.3
   H2O + 2-Oxosuccinamate -> NH3 + Oxaloacetate  (cytosol)

9. L-Alanine:NAD+ oxidoreductase (deaminating) (rxn00278), EC 1.4.1.1
   NADH + NH3 + Pyruvate + H+ -> H2O + NAD + L-Alanine  (cytosol)

10. L-Asparagine amidohydrolase (rxn00342), EC 3.5.1.1, 3.5.1.38
   H2O + L-Asparagine -> NH3 + L-Aspartate  (cytosol)

11. L-Aspartic acid:oxygen oxidoreductase (deaminating) (rxn00262), EC 1.4.3.2, 1.4.3.16
   H2O + O2 + L-Aspartate -> NH3 + H2O2 + Oxaloacetate  (cytosol)